1796620.0 (lanl/friendlyNets): Phenylalanine, tyrosine and tryptophan biosynthesis
Organism: Acutalibacter muris
11 reactions and 10 genes.
The model file names no subsystems; reactions are grouped by the subsystem or pathway that their identifiers have in BiGG, VMH, KEGG or MetaCyc, so a group may be only a fragment of its pathway.

1. ATP:shikimate 3-phosphotransferase (rxn01739_c0), EC 2.7.1.71
   Shikimate + ATP → 3-phosphoshikimate + ADP + H+  (cytosol)
   Genes: WP_066535158.1

2. Phosphoenolpyruvate:3-phosphoshikimate 5-O-(1-carboxyvinyl)-transferase (rxn02476_c0), EC 2.5.1.19
   Phosphoenolpyruvate + 3-phosphoshikimate ⇌ Phosphate + 5-O--1-Carboxyvinyl-3-phosphoshikimate  (cytosol)
   Genes: WP_066538258.1

3. 5-O-(1-Carboxyvinyl)-3-phosphoshikimate phosphate-lyase (chorismate-forming) (rxn01255_c0), EC 4.2.3.5
   5-O--1-Carboxyvinyl-3-phosphoshikimate → Phosphate + Chorismate  (cytosol)
   Genes: WP_066538261.1

4. Chorismate pyruvatemutase (rxn01256_c0), EC 5.4.99.5
   Chorismate → Prephenate  (cytosol)
   Genes: WP_236757109.1

5. Prephenate:NAD+ oxidoreductase(decarboxylating) (rxn01268_c0), EC 1.3.1.12
   NAD + Prephenate → NADH + p-hydroxyphenylpyruvate + CO2  (cytosol)
   Genes: WP_066538258.1 or WP_236757184.1

6. Prephenate:NADP+ oxidoreductase(decarboxylating) (rxn01269_c0), EC 1.3.1.13
   NADP + Prephenate → NADPH + CO2 + p-hydroxyphenylpyruvate  (cytosol)
   Genes: WP_236757184.1

7. prephenate hydro-lyase (decarboxylating; phenylpyruvate-forming) (rxn01000_c0), EC 4.2.1.51, 4.2.1.91
   H+ + Prephenate → Phenylpyruvate + H2O + CO2  (cytosol)
   Genes: WP_236757109.1

8. Shikimate:NADP+ 3-oxidoreductase (rxn01740_c0), EC 1.1.1.25, 1.1.1.282
   NADP + Shikimate ⇌ 3-Dehydroshikimate + NADPH + H+  (cytosol)
   Genes: WP_066535159.1

9. Phosphoenolpyruvate:D-erythrose-4-phosphate C-(1-carboxyvinyl)transferase (phosphate hydrolysing, 2-carboxy-2-oxoethyl-forming) (rxn01332_c0), EC 2.5.1.54, 4.1.2.15
   H2O + Phosphoenolpyruvate + D-Erythrose4-phosphate → Phosphate + DAHP  (cytosol)
   Genes: WP_066537443.1 and WP_066535156.1

10. 2-Dehydro-3-deoxy-D-arabino-heptonate 7-phosphate phosphate-lyase (cyclyzing) (rxn02212_c0), EC 4.2.3.4
   DAHP → 5-Dehydroquinate + Phosphate  (cytosol)
   Genes: WP_066535155.1

11. 3-Dehydroquinate hydro-lyase (rxn02213_c0), EC 4.2.1.10
   5-Dehydroquinate → H2O + 3-Dehydroshikimate  (cytosol)
   Genes: WP_066539595.1

Genes: WP_066535158.1, WP_066538258.1, WP_236757184.1, WP_066535155.1, WP_236757109.1, WP_066535159.1, WP_066538261.1, WP_066539595.1, WP_066537443.1, WP_066535156.1